Exchange and demand reactions in Senegalimassilia anaerobia (metagenomic species pangenome msp_1009)
Subsystem of Gut microbiome atlas model msp_1009, a genome-scale metabolic model of Senegalimassilia anaerobia (metagenomic species pangenome msp_1009). It holds 119 reactions.

Boundary reactions, boundary, both ways: Cl-; Cu2+; Mg; Ca2+; H2O; H2; Fe2+; fe3; L-Alanine; L-Arginine; L-Asparagine; L-Aspartate; L-Cysteine; L-Glutamate; L-Glutamine; L-Histidine; L-Isoleucine; L-Leucine; L-Lysine; L-Methionine; L-Phenylalanine; L-Threonine; L-Tryptophan; L-Tyrosine; L-Valine; Glycine; L-Proline; Mn2+; Co2+; Folate; H+; Zn2+; L-Serine.
Boundary reactions, boundary, closed by default: Sulfate; Nitrite; O2; D-Glucose; H2S; BIOT; Cytidine; Cytosine; D-Alanine; Deoxyguanosine; Deoxyinosine; Deoxyuridine; D-Ribose; D-Serine; GLUM; Glycerol; GSH; Guanine; Homocysteine; L-Inositol; Maltose; Ornithine; PPi; XAN; 5'-Deoxyadenosine; Citrate; Cys-Gly; Glycolaldehyde; Methanol; PM; Putrescine; Sorbitol; Spermidine; Taurine; Thiamin; Oxidized glutathione; Adenine; Nicotinamide; 4-Hydroxybenzoate; D-Glutamate; N-Acetyl-D-mannosamine; Siroheme; Menaquinone 7; 2-Demethylmenaquinone 8; Menaquinone 8; Ubiquinone-8; ABEE; Neu5Ac; Nicotinamide ribonucleotide; 1,2-Diacyl-sn-glycerol dioctadecanoyl; D-Fructose; Oxalate; Arabinan; H2O2; Sulfite.
Boundary reactions, boundary, leaves the system: NH3; Biomass; D-Lactate; Formate; L-Lactate; Propionate; CO2; Acetate; Succinate; (S,S)-2,3-Butanediol; Acetaldehyde; Choline; Acetoacetate; Fumarate; Isovaleric acid.
Boundary reactions, boundary, enters the system: Phosphate; Adenosine; AMP; Deoxyadenosine; Heme; HYXN; Inosine; L-Arabinose; Niacin; Pyridoxal; Riboflavin; Uracil; Uridine; Nitrate; PAN; L-Rhamnose.